One subsystem of Path2Models BMID000000141323, a genome-scale metabolic model of Streptococcus pasteurianus (strain ATCC 43144 / JCM 5346 / CDC 1723-81): 15 reactions and 9 genes.
The model assigns no subsystems; reactions are grouped by the KEGG pathway of their KEGG reaction, so a group may be only a fragment of its pathway. Arrows are two-way because the pipeline did not curate directions.

1. ATP:pyridoxal 5'-phosphotransferase, EC 2.7.1.35
   H(+) + pyridoxamine 5'-phosphate(1-) + ADP <=> ATP + pyridoxaminium(1+)  (intracellular)
   Genes: SGPB_0240 or SGPB_0967 or MetaCyc_GJYA_283_MONOMER or MetaCyc_GJYA_1034_MONOMER

2. pyridoxamine-5'-phosphate phosphohydrolase, EC 3.1.3.74
   H2O + pyridoxamine 5'-phosphate(1-) <=> pyridoxaminium(1+) + phosphate  (intracellular)
   Genes: SGPB_0240 or SGPB_0967

3. ATP:pyridoxine 5'-phosphotransferase, EC 2.7.1.-, 2.7.1.35
   H(+) + pyridoxine 5'-phosphate(2-) + ADP <=> ATP + pyridoxine  (intracellular)
   Genes: SGPB_0240 or SGPB_0967

4. pyridoxine-5'-phosphate phosphohydrolase, EC 3.1.3.74
   H2O + pyridoxine 5'-phosphate(2-) <=> pyridoxine + phosphate  (intracellular)
   Genes: SGPB_0240 or SGPB_0967

5. Pyridoxamine-5'-phosphate:oxygen oxidoreductase (deaminating), EC 1.4.3.5
   H2O + pyridoxamine 5'-phosphate(1-) + dioxygen <=> NH4(+) + pyridoxal 5'-phosphate + hydrogen peroxide  (intracellular)

6. ATP:pyridoxal 5'-phosphotransferase, EC 2.7.1.35
   H(+) + pyridoxal 5'-phosphate + ADP <=> ATP + pyridoxal  (intracellular)
   Genes: SGPB_0240 or SGPB_0967 or MetaCyc_GJYA_283_MONOMER or MetaCyc_GJYA_1034_MONOMER

7. pyridoxal-5'-phosphate phosphohydrolase, EC 3.1.3.74
   pyridoxal + phosphate <=> pyridoxal 5'-phosphate + H2O  (intracellular)
   Genes: SGPB_0240 or SGPB_0967

8. Pyridoxine 5-phosphate:oxygen oxidoreductase, EC 1.4.3.5
   dioxygen + pyridoxine 5'-phosphate(2-) <=> pyridoxal 5'-phosphate + hydrogen peroxide  (intracellular)

9. R07406, EC 1.1.1.262
   2 H(+) + (2S)-2-amino-3-oxo-4-(phosphonatooxy)butanoate <=> 3-ammonio-2-oxopropyl phosphate(1-) + CO(2)  (intracellular)

10. pyridoxine 5'-phosphate synthase, EC 2.6.99.2
   H(+) + 2 H2O + pyridoxine 5'-phosphate(2-) + phosphate <=> 3-ammonio-2-oxopropyl phosphate(1-) + 1-deoxy-D-xylulose 5-phosphate(2-)  (intracellular)

11. O-Phospho-4-hydroxy-L-threonine phospho-lyase (adding water), EC 4.2.3.1
   H2O + 4-(phosphonooxy)-L-threonine <=> 4-hydroxy-L-threonine + phosphate  (intracellular)
   Genes: SGPB_0043

12. O-Phospho-4-hydroxy-L-threonine:2-oxoglutarate aminotransferase, EC 2.6.1.52
   2-oxoglutarate + 4-(phosphonooxy)-L-threonine <=> (R)-3-hydroxy-2-oxo-4-(phosphonatoooxy)butanoate + L-glutamate  (intracellular)
   Genes: SGPB_1556 or MetaCyc_GJYA_1626_MONOMER

13. 4-phospho-D-erythronate:NAD+ 2-oxidoreductase, EC 1.1.1.290
   H(+) + NADH(2-) + (R)-3-hydroxy-2-oxo-4-(phosphonatoooxy)butanoate <=> 4-O-phosphonato-D-erythronate(3-) + NAD(+)  (intracellular)
   Genes: MetaCyc_GJYA_1624_MONOMER

14. D-erythrose 4-phosphate:NAD+ oxidoreductase, EC 1.2.1.72
   H2O + D-erythrose 4-phosphate(2-) + NAD(+) <=> 2 H(+) + NADH(2-) + 4-O-phosphonato-D-erythronate(3-)  (intracellular)
   Genes: MetaCyc_GJYA_1893_MONOMER

15. NAD-dependent threonine 4-phosphate dehydrogenase, EC 1.1.1.262
   2 H(+) + NADH(2-) + (2S)-2-amino-3-oxo-4-(phosphonatooxy)butanoate <=> 4-(phosphonooxy)-L-threonine + NAD(+)  (intracellular)

Genes: SGPB_0240, SGPB_0967, MetaCyc_GJYA_283_MONOMER, MetaCyc_GJYA_1034_MONOMER, SGPB_0043, SGPB_1556, MetaCyc_GJYA_1626_MONOMER, MetaCyc_GJYA_1624_MONOMER, MetaCyc_GJYA_1893_MONOMER

Subsystem: Vitamin B6 metabolism